Sulfur metabolism in Helicobacter pylori BM012S
Subsystem of 1407463.3 (emmamglass/Bacterial_Pathogens_GENRE_Database), a genome-scale metabolic model of Helicobacter pylori BM012S. It holds 4 reactions and 2 genes.
The model file names no subsystems; reactions are grouped by the subsystem or pathway that their identifiers have in BiGG, VMH, KEGG or MetaCyc, so a group may be only a fragment of its pathway.
The model names genes by KEGG entries, such as capn:CBG49_08815. These are probably homologs, not this organism's own genes.

1. 3'-Phospho-5'-Adenylyl Sulfate 3'-Phosphohydrolase, EC 3.1.3.7
   H2O + 3-phosphoadenylylsulfate => Phosphate + APS  (cytosol)
   Genes: capn:CBG49_08815

2. dimethyl sulfide:menaquinone oxidoreductase, EC 1.8.5.3
   Methyl sulfide + mql7 + H2O <=> DMSO + Menaquinol  (cytosol)
   Genes: baci:B1NLA3E_19170

3. rxn40040_c
   5 H2O + 8 Cytochrome c3+ + H2S2O3 <=> 2 Sulfate + 11 H+ + 8 Cytochrome c2+  (cytosol)

4. Hydrogen-sulfide:ferredoxin oxidoreductase, EC 1.8.7.1
   3 H2O + H2S + 6 Oxidizedferredoxin <=> 6 H+ + Sulfite + 6 Reducedferredoxin  (cytosol)